Vitamin B12 metabolism in Acidaminococcus fermentans DSM 20731
Subsystem of panAcidaminococcus_fermentans (opencobra/cobratoolbox), a genome-scale metabolic model of Acidaminococcus fermentans DSM 20731. It holds 7 reactions and 1 gene.

1. Cobinamide adenyltransferase (CBIAT), EC 2.5.1.17
   ATP + Cobinamide + H+ <=> Adenosyl cobinamide + triphosphate(5-)  (cytosol)
   Genes: unknown gene

2. Adenosyl cobinamide kinase (ADOCBIK), EC 2.7.1.156
   Adenosyl cobinamide + ATP => Adenosyl cobinamide phosphate + ADP + H+  (cytosol)
   Genes: unknown gene

3. Adenosyl cobinamide phosphate guanyltransferase (ACBIPGT), EC 2.7.7.62
   Adenosyl cobinamide phosphate + GTP + H+ => Adenosine-GDP-cobinamide + Diphosphate  (cytosol)
   Genes: unknown gene

4. Adenosylcobalamin 5-phosphate synthase (ADOCBLS), EC 2.7.8.26
   Adenosine-GDP-cobinamide + N1-(alpha-D-ribosyl)-5,6-dimethylbenzimidazole => Adenosylcobalamin + GMP + H+  (cytosol)
   Genes: unknown gene

5. alpha-ribazole 5-phosphate phosphatase (RZ5PP), EC 3.1.3.73
   N1-(5-Phospho-alpha-D-ribosyl)-5,6-dimethylbenzimidazole + H2O => phosphate + N1-(alpha-D-ribosyl)-5,6-dimethylbenzimidazole  (cytosol)
   Genes: unknown gene

6. S adenosyl L methionine uroporphyrinogen III C methyltransferase (UPP3MT3)
   S-Adenosyl-L-methionine + Uroporphyrinogen III <=> S-Adenosyl-L-homocysteine + H+ + Precorrin 1  (cytosol)
   Genes: g.2555.peg.1573

7. S adenosyl L methionine precorrin 1 C methyltransferase (P1CM)
   S-Adenosyl-L-methionine + Precorrin 1 <=> S-Adenosyl-L-homocysteine + dihydrosirohydrochlorin  (cytosol)
   Genes: g.2555.peg.1573